mmc11 (pvilaca/metabolicmodels): C55 Carrier Biosynthesis
Organism: an organism or community that the file does not name
11 reactions and 9 genes.

- D-Glyceraldehyde-3-phosphate + Pyruvate + H → 1-deoxy-D-xylulose-5-phosphate + CO2 in the cytoplasm. dxs (EC 2.2.1.7), encoded by xccb100_1732.
- 1-deoxy-D-xylulose-5-phosphate + Nicotinamide adenine dinucleotide phosphate-reduced + H → 2-C-methyl-D-erythritol-4-phosphate + Nicotinamide adenine dinucleotide phosphate-oxidized in the cytoplasm. dxr (EC 1.1.1.267), encoded by xccb100_2929.
- 2-C-methyl-D-erythritol-4-phosphate + CTP + H → 4-(cytidine 5'-diphospho)-2-C-methyl-D-erythritol + Diphosphate in the cytoplasm. ispD (EC 2.7.7.60), encoded by xccb100_2557.
- 4-(cytidine 5'-diphospho)-2-C-methyl-D-erythritol + ATP → 2-phospho-4-(cytidine 5'-diphospho)-2-C-methyl-D-erythritol + ADP + H in the cytoplasm. ispE (EC 2.7.1.148), encoded by xccb100_3478.
- 2-phospho-4-(cytidine 5'-diphospho)-2-C-methyl-D-erythritol → 2-C-methyl-D-erythritol 2,4-cyclodiphosphate + CMP in the cytoplasm. ispF (EC 4.6.1.12), encoded by xccb100_2556.
- 2-C-methyl-D-erythritol 2,4-cyclodiphosphate [cytoplasm] → 1-hydroxy-2-methyl-2-(E)-butenyl 4-diphosphate [cytoplasm] + H2O [extra_organism]. ispG (EC 1.17.7.1), encoded by xccb100_2483.
- 1-hydroxy-2-methyl-2-(E)-butenyl 4-diphosphate [cytoplasm] + Nicotinamide adenine dinucleotide-reduced [cytoplasm] + H [cytoplasm] → Dimethylallyl-diphosphate [cytoplasm] + Nicotinamide adenine dinucleotide-oxidized [cytoplasm] + H2O [extra_organism]. ispH (EC 1.17.1.2), encoded by xccb100_3181.
- Dimethylallyl-diphosphate + Dimethylallyl diphosphate → Geranyl-diphosphate + Diphosphate + H in the cytoplasm. ispA (EC 2.5.1.10), encoded by xccb100_1562.
- Dimethylallyl-diphosphate + Geranyl-diphosphate → Farnesyl-diphosphate + Diphosphate + H in the cytoplasm. ispA2 (EC 2.5.1.10), encoded by xccb100_1562.
- Farnesyl-diphosphate + 8 Dimethylallyl-diphosphate → Undecaprenyl diphosphate + 8 Diphosphate in the cytoplasm. uppS (EC 2.5.1.31), encoded by xccb100_2927.
- 1-hydroxy-2-methyl-2-(E)-butenyl 4-diphosphate [cytoplasm] + Nicotinamide adenine dinucleotide phosphate-reduced [cytoplasm] + H [cytoplasm] → Dimethylallyl diphosphate [cytoplasm] + Nicotinamide adenine dinucleotide phosphate-oxidized [cytoplasm] + H2O [extra_organism]. ispH2 (EC 1.17.1.2), encoded by xccb100_3181.

Genes: xccb100_2557, xccb100_3478, xccb100_2556, xccb100_1562, xccb100_2927, xccb100_1732, xccb100_2483, xccb100_3181, xccb100_2929